Central Metabolism in an organism or community that the file does not name
Subsystem of CP061848 (sDiegoMart/coralme), a genome-scale metabolic model of an organism or community that the file does not name. It holds 3 reactions and 4 genes.
The model file names no subsystems; reactions are grouped by the subsystem or pathway that their identifiers have in BiGG, VMH, KEGG or MetaCyc, so a group may be only a fragment of its pathway.

1. Glycerol-3-phosphate dehydrogenase (FAD), EC 1.1.5.3, 1.1.99.5
   FAD + Glycerol 3-phosphate → FADH2 + Dihydroxyacetone phosphate  (cytosol)
   Genes: G_PA14_17930 [IE322_01675]

2. Inositol 2-dehydrogenase, EC 1.1.1.18
   NAD+ + Myo-Inositol → H+ + NADH + 2-Inosose  (cytosol)
   Genes: G_PA14_02930 [IE322_11325]

3. 3-oxoacid CoA-transferase (Succinyl-CoA: acetoacetate), EC 2.8.3.5
   Succinyl-CoA + Acetoacetate → Succinate + Acetoacetyl-CoA  (cytosol)
   Genes: G_PA14_38660 [IE322_08710] and G_PA14_38640 [IE322_08715]

Genes: G_PA14_17930, G_PA14_02930, G_PA14_38660, G_PA14_38640